One subsystem of AGORA2 Parabacteroides distasonis CL09T03C24, a genome-scale metabolic model of Parabacteroides distasonis CL09T03C24, version 2.01: 6 reactions and 28 genes.
Reactions are grouped by the subsystem they have in other AGORA2 strains.

1. N-Acetyl-D-galactosaminyl-(N-acetylneuraminyl)-D-galactosyl-D-glucosylceramide Hydrolase
   N-Acetyl-D-galactosaminyl-1,4-beta-N-acetylneuraminyl-2,3-alpha-D- galactosyl-1,4-beta-D-glucosylceramide + H2O <=> N-acetylneuraminate + GA2  (cytoplasm)
   Genes: WP_005863641.1 or HMPREF1059_RS00300 or HMPREF1059_RS14935 or WP_005863643.1 or WP_005866442.1 or HMPREF1059_RS13075 or HMPREF1059_RS04745

2. (N-Acetylneuraminyl)-D-galactosyl-D-glucosylceramide hydrolase
   beta-D-Galactosyl-1,4-beta-D-glucosylceramide + N-acetylneuraminate <=> alpha-N-acetylneuraminosyl-(2->3)-beta-D-galactosyl-(1->4)-beta-D-glucosylceramide(1-) + H2O  (cytoplasm)
   Genes: HMPREF1059_RS00300 or HMPREF1059_RS14935 or WP_005863643.1 or WP_005863641.1 or WP_005866442.1 or HMPREF1059_RS04745 or HMPREF1059_RS13075

3. beta-D-Galactosyl-1,4-beta-D-glucosylceramide galactohydrolase
   beta-D-Galactosyl-1,4-beta-D-glucosylceramide + H2O <=> D-Galactose + D-glucosyl-N-acylsphingosine  (cytoplasm)
   Genes: HMPREF1059_RS04750 or HMPREF1059_RS04640 or HMPREF1059_RS04635 or HMPREF1059_RS19645 or HMPREF1059_RS19095 or HMPREF1059_RS14630 or HMPREF1059_RS04030 or HMPREF1059_RS08235 or HMPREF1059_RS09810 or WP_005865308.1 or WP_005865881.1 or WP_005868047.1 or HMPREF1059_RS11420 or HMPREF1059_RS01730 or WP_005862583.1 or HMPREF1059_RS04025 or WP_005864745.1

4. beta-D-Galactosyl-1,4-beta-D-glucosylceramide galactohydrolase
   beta-D-Galactosyl-1,4-beta-D-glucosylceramide + H2O <=> beta D-Galactose + D-glucosyl-N-acylsphingosine  (cytoplasm)
   Genes: WP_005865308.1 or WP_005865881.1 or WP_005868047.1 or HMPREF1059_RS11420 or HMPREF1059_RS01730 or WP_005862583.1 or WP_005864745.1 or HMPREF1059_RS04025 or HMPREF1059_RS04750 or HMPREF1059_RS04640 or HMPREF1059_RS04635 or HMPREF1059_RS19645 or HMPREF1059_RS19095 or HMPREF1059_RS14630 or HMPREF1059_RS09810 or HMPREF1059_RS04030 or HMPREF1059_RS08235

5. Sphingomyelin Phosphodiesterase, EC 3.1.4.12
   H2O + sphingomyelin betaine => choline phosphate(1-) + N-acylsphingosine + H+  (cytoplasm)
   Genes: HMPREF1059_RS09155 or HMPREF1059_RS19565 or WP_005865068.1 or WP_005868170.1

6. Sialidase, Cytosol (Neu2)
   N-acetylneuraminosyl-D-galactosyl-N-acetyl-D-galactosaminyl-(N-acetylneuraminosyl)-D-galactosyl-D-glucosylceramide dianion + H2O => N-acetylneuraminate + ganglioside GM1  (cytoplasm)
   Genes: HMPREF1059_RS04745 or WP_005866442.1 or HMPREF1059_RS13075 or HMPREF1059_RS00300 or WP_005863643.1 or HMPREF1059_RS14935 or WP_005863641.1

Subsystem: Sphingolipid metabolism